Channel-type facilitator in an organism or community that the file does not name
Subsystem of SRR9205701.asm1 (Gibbons-Lab/2021_microbiome_course_data), a genome-scale metabolic model of an organism or community that the file does not name. It holds 3 reactions and 6 genes.
The model file names no subsystems; reactions are grouped by the subsystem or pathway that their identifiers have in BiGG, VMH, KEGG or MetaCyc, so a group may be only a fragment of its pathway.

1. Potassium transport out via proton antiport
   H+ [extracellular space] + Potassium [cytosol] → H+ [cytosol] + Potassium [extracellular space]
   Genes: k141_46_34

2. Nitrite transport, extracellular
   Nitrite [cytosol] ⇌ Nitrite [extracellular space]
   Genes: k141_31_169

3. Cation Diffusion Facilitator (Cdf) Tcdb:2.A.4.2.3
   Zinc [extracellular space] → Zinc [cytosol]
   Genes: k141_21_57 or k141_28_105 or k141_55_46 or k141_7_86